AGORA2 Salmonella enterica subsp enterica serovar Agona str 63 H 87: Taurine and hypotaurine metabolism
Organism: Salmonella enterica subsp enterica serovar Agona str 63 H 87
3 reactions and 7 genes.

1. 3-Sulfoalanine Carboxy-Lyase (LCYSTCBOXL), EC 4.1.1.15, 4.1.1.29
   L-cysteate(1-) + H+ => CO2 + Taurine  (cytosol)
   Genes: WP_000978690.1 or WP_001278580.1
   Rhea 25224; KEGG R01682; MetaNetX MNXR101032

2. L-arginine:taurine amidinotransferase (TAUAT)
   L-arginine + Taurine <=> Ornithine + Taurocyamine  (cytosol)
   Genes: WP_000130175.1 or SA63_RS19885 or SA63_RS12300 or SA63_RS09050

3. Hypotaurine:NAD+ Oxidoreductase (r0381)
   H2O + Hypotaurine + NAD+ <=> H+ + NADH + Taurine  (cytosol)
   Genes: WP_000160777.1
   MetaNetX MNXR105333